Cardiolipin Biosynthesis CL(8:0/19:0/22:0/25:0) (SMP0327778)

Organism: Mus musculus
Category: Metabolite Pathway / Metabolic

Description:
Cardiolipin (CL) is an important component of the inner mitochondrial membrane where it constitutes about 20% of the total lipid composition. It is essential for the optimal function of numerous enzymes that are involved in mitochondrial energy metabolism (Wikipedia). Cardiolipin biosynthesis occurs mainly in the mitochondria, but there also exists an alternative synthesis route for CDP-diacylglycerol that takes place in the endoplasmic reticulum. This second route may supplement this pathway. All membrane-localized enzymes are coloured dark green in the image. First, dihydroxyacetone phosphate (or glycerone phosphate) from glycolysis is used by the cytosolic enzyme glycerol-3-phosphate dehydrogenase [NAD(+)] to synthesize sn-glycerol 3-phosphate. Second, the mitochondrial outer membrane enzyme glycerol-3-phosphate acyltransferase esterifies an acyl-group to the sn-1 position of sn-glycerol 3-phosphate to form 1-acyl-sn-glycerol 3-phosphate (lysophosphatidic acid or LPA). Third, the enzyme 1-acyl-sn-glycerol-3-phosphate acyltransferase converts LPA into phosphatidic acid (PA or 1,2-diacyl-sn-glycerol 3-phosphate) by esterifying an acyl-group to the sn-2 position of the glycerol backbone. PA is then transferred to the inner mitochondrial membrane to continue cardiolipin synthesis. Fourth, magnesium-dependent phosphatidate cytidylyltransferase catalyzes the conversion of PA into CDP-diacylglycerol. Fifth, CDP-diacylglycerol--glycerol-3-phosphate 3-phosphatidyltransferase synthesizes phosphatidylglycerophosphate (PGP). Sixth, phosphatidylglycerophosphatase and protein-tyrosine phosphatase dephosphorylates PGP to form phosphatidylglycerol (PG). Last, cardiolipin synthase catalyzes the synthesis of cardiolipin by transferring a phosphatidyl group from a second CDP-diacylglycerol to PG. It requires a divalent metal cation cofactor.

References:
PMID 3027100, PMID 3755721, PMID 3015943, PMID 1721057, PMID 16682971, PMID 16141072